Btheta_base (Unsaif/metabolic_modelling_advancements): Anaplerotic Reactions
Organism: an organism or community that the file does not name
4 reactions and 5 genes.
The model file names no subsystems; reactions are grouped by the subsystem or pathway that their identifiers have in BiGG, VMH, KEGG or MetaCyc, so a group may be only a fragment of its pathway.

1. Malic enzyme (NADP) (ME2), EC 1.1.1.40
   L-Malate + Nicotinamide adenine dinucleotide phosphate → CO2 + Nicotinamide adenine dinucleotide phosphate - reduced + Pyruvate  (cytosol)
   Genes: NP_810882.1

2. Inorganic diphosphatase (PPA), EC 3.6.1.1
   H2O + Diphosphate → H+ + 2 Phosphate  (cytosol)
   Genes: NP_809453.1 or NP_812914.1 or NP_813261.1

3. Inorganic triphosphatase (PPA2), EC 3.6.1.25
   H2O + Inorganic triphosphate → H+ + Phosphate + Diphosphate  (cytosol)
   Genes: NP_809453.1 or NP_812914.1

4. Phosphoenolpyruvate carboxykinase (PPCK), EC 4.1.1.49
   ATP + Oxaloacetate → ADP + CO2 + Phosphoenolpyruvate  (cytosol)
   Genes: NP_811702.1

Genes: NP_810882.1, NP_809453.1, NP_812914.1, NP_813261.1, NP_811702.1